Nucleotides in an organism or community that the file does not name
Subsystem of SRR9205770.asm1 (Gibbons-Lab/2021_microbiome_course_data), a genome-scale metabolic model of an organism or community that the file does not name. It holds 7 reactions and 7 genes.
The model file names no subsystems; reactions are grouped by the subsystem or pathway that their identifiers have in BiGG, VMH, KEGG or MetaCyc, so a group may be only a fragment of its pathway.

1. Adenylate kinase (d form) (ADKd)
   DAMP + DATP <-> 2 DADP  (cytosol)
   Genes: k141_70_44

2. 3'-Phospho-5'-adenylyl sulfate 3'-phosphohydrolase (BPNT2), EC 3.1.3.7
   H2O + 3'-Phosphoadenylyl sulfate -> Adenosine 5'-phosphosulfate + Phosphate  (cytosol)
   Genes: k141_114_88

3. Adenylate kinase (CPK1)
   CMP + CTP <-> 2 CDP  (cytosol)
   Genes: k141_70_44

4. Adenylate kinase (CYTK2_1)
   CTP + DCMP <-> CDP + DCDP  (cytosol)
   Genes: k141_70_44

5. Nucleoside-diphosphatase (dUDP) (NDP8), EC 3.6.1.23
   DUDP + H2O -> DUMP + H+ + Phosphate  (cytosol)
   Genes: k141_67_413

6. Nucleoside-diphosphate kinase (ATP dIDP) (NDPK10), EC 2.7.4.6
   ATP + DIDP; 2'-deoxyinosine-5'-diphosphate(3-) <-> ADP + DITP(4-)  (cytosol)
   Genes: k141_17_77 or k141_70_44

7. Sulfate adenylyltransferase (SADT), EC 2.7.7.4
   ATP + H+ + Sulfate -> Adenosine 5'-phosphosulfate + Diphosphate  (cytosol)
   Genes: k141_114_90 or (k141_114_91 and k141_114_92)

Genes: k141_70_44, k141_114_88, k141_67_413, k141_17_77, k141_114_90, k141_114_91, k141_114_92